AGORA2 Streptococcus pneumoniae GA11426: Cell wall biosynthesis
Organism: Streptococcus pneumoniae GA11426
52 reactions and 20 genes.

- N-Acetyl-beta-D-mannosaminyl-1,4-N-acetyl-D- glucosaminyldiphosphoundecaprenol + 45 CDPglycerol ⇌ 45 CMP + 45 H+ + Prenol-45n teichoic acid in the cytosol. CDP-glycerol polyglycerophosphate glycerophosphotransferase, no gene assigned. MetaNetX MNXR28650.
- 45 D-alanine + 45 ATP + Prenol-45n teichoic acid → 45 AMP + 45 H2O + 45 Diphosphate + Prenol-45n teichoic acid-alanine substituted in the cytosol. D-alanine-polyphosphoribitol ligase, encoded by SPAR23_RS14280 and SPAR23_RS14270 and SPAR23_RS14275 and SPAR23_RS14265. MetaNetX MNXR28649.
- Peptidoglycan polymer (n-1 subunits) + Prenol-45n teichoic acid-alanine substituted ⇌ glycerol teichoic acid (n=45), linked, D-ala substituted + Undecaprenyl phosphate in the cytosol. Teichoic acid D-alanine substituted export, no gene assigned. MetaNetX MNXR28654.
- UDP-N-acetyl-alpha-D-glucosamine(2-) + Undecaprenyl phosphate → UMP + Undecaprenyl diphospho N-acetyl-glucosamine in the cytosol. UDP-N-acetylglucosamine:undecaprenylphosphate N-acetylglucosamine -1-phosphate transferase (EC 2.7.8.33), no gene assigned. MetaNetX MNXR81467.
- H2O + 30 UDP-N-acetyl-D-galactosamine(2-) + 30 UDPglucose ⇌ minor teichoic acid (acetylgalactosamine glucose phosphate, n=30) + 30 UDP + 30 UMP in the cytosol. Minor teichoic acid synthesis (n=30), no gene assigned. MetaNetX MNXR84311.
- UDP-N-acetylmuramoyl-L-alanyl-gamma-D-glutamyl-L-lysyl-D-alanyl-D-alanine + Undecaprenyl phosphate → Undecaprenyl-diphospho-N-acetylmuramoyl-L-alanyl-gamma-D-glutamyl-L-lysyl-D-alanyl-D-alanine + UMP in the cytosol. phospho-N-acetylmuramoyl-pentapeptide-transferase (gamma-glutamate) (EC 2.7.8.13), encoded by SPAR23_RS05070. MetaNetX MNXR55822.
- Undecaprenyl-diphospho-N-acetylmuramoyl-L-alanyl-gamma-D-glutamyl-L-lysyl-D-alanyl-D-alanine + UDP-N-acetyl-alpha-D-glucosamine(2-) → H+ + Undecaprenyl-diphospho-N-acetylmuramoyl-(N-acetylglucosamine)-L-alanyl-gamma-D-glutamyl-L-lysyl-D-alanyl-D-alanine + UDP in the cytosol. UDP-N-acetylglucosamine-N-acetylmuramyl-(pentapeptide)pyrophosphoryl-undecaprenol N-acetylglucosamine transferase (EC 2.4.1.227), encoded by SPAR23_RS06820. MetaNetX MNXR55984.
- ATP + Ammonium + Undecaprenyl-diphospho-N-acetylmuramoyl-(N-acetylglucosamine)-L-alanyl-gamma-D-glutamyl-L-lysyl-D-alanyl-D-alanine → ADP + H+ + phosphate + Undecaprenyl-diphospho-N-acetylmuramoyl-(N-acetylglucosamine)-L-alanyl-D-isoglutaminyl-L-lysyl-D-alanyl-D-alanine in the cytosol. glutamine synthetase (uaaGgla) (EC 6.3.1.2), encoded by SPAR23_RS05775. MetaNetX MNXR83020.
- Undecaprenyl phosphate + UDP-N-acetylmuramoyl-L-alanyl-D-glutamyl-meso-2,6-diaminopimeloyl-D-alanyl-D-alanine → Undecaprenyl-diphospho-N-acetylmuramoyl-L-alanyl-D-glutamyl-meso-2,6-diaminopimeloyl-D-alanyl-D-alanine + UMP in the cytosol. phospho-N-acetylmuramoyl-pentapeptide-transferase (meso-2,6-diaminopimelate) (EC 2.7.8.13), encoded by SPAR23_RS05070. MetaNetX MNXR4101.
- UDP-N-acetyl-alpha-D-glucosamine(2-) + Undecaprenyl-diphospho-N-acetylmuramoyl-L-alanyl-D-glutamyl-meso-2,6-diaminopimeloyl-D-alanyl-D-alanine → H+ + Undecaprenyl-diphospho-N-acetylmuramoyl-(N-acetylglucosamine)-L-ala-D-glu-meso-2,6-diaminopimeloyl-D-ala-D-ala + UDP in the cytosol. UDP-N-acetylglucosamine-N-acetylmuramyl-(pentapeptide)pyrophosphoryl-undecaprenol N-acetylglucosamine transferase (EC 2.4.1.227), encoded by SPAR23_RS06820. MetaNetX MNXR55985.
- ATP + Ammonium + Undecaprenyl-diphospho-N-acetylmuramoyl-(N-acetylglucosamine)-L-ala-D-glu-meso-2,6-diaminopimeloyl-D-ala-D-ala → ADP + H+ + phosphate + Undecaprenyl-diphospho-N-acetylmuramoyl-(N-acetylglucosamine)-L-alanyl-D-glutaminyl-meso-2,6-diaminopimeloyl-D-alanyl-D-alanine in the cytosol. glutamine synthetase (uaagmda) (EC 6.3.1.2), encoded by SPAR23_RS05775. MetaNetX MNXR83021.
- Peptidoglycan polymer (n-1 subunits) + H+ + Undecaprenyl-diphospho-N-acetylmuramoyl-(N-acetylglucosamine)-L-ala-D-glu-meso-2,6-diaminopimeloyl-D-ala-D-ala → Peptidoglycan polymer (n subunits) + CO2 + Undecaprenyl diphosphate in the cytosol. Peptidoglycan subunit synthesis, encoded by SPAR23_RS05210 or SPAR23_RS13890 or SPAR23_RS13485. MetaNetX MNXR67415.
- H2O + Undecaprenyl diphosphate → H+ + phosphate + Undecaprenyl phosphate in the cytosol. undecaprenyl-diphosphatase (EC 3.6.1.27), no gene assigned. MetaNetX MNXR55989.
- Peptidoglycan polymer (n-1 subunits) + Prenol-45n teichoic acid-glucose substituted ⇌ glycerol teichoic acid (n=45), linked, glucose substituted + Undecaprenyl phosphate in the cytosol. Teichoic acid glucose substituted export, no gene assigned. MetaNetX MNXR28653.
- Peptidoglycan polymer (n-1 subunits) + Prenol-45n teichoic acid ⇌ glycerol teichoic acid (n=45), linked, unsubstituted + Undecaprenyl phosphate in the cytosol. Teichoic acid unsubstituted export, no gene assigned. MetaNetX MNXR28652.
- Prenol-45n teichoic acid + 45 UDPglucose ⇌ 45 H+ + Prenol-45n teichoic acid-glucose substituted + 45 UDP in the cytosol. Polyglycerol-phosphate alpha-glucosyltransferase, no gene assigned. MetaNetX MNXR80491.
- Acetyl-CoA + D-Glucosamine 1-phosphate → N-Acetyl-D-glucosamine 1-phosphate + CoA + H+ in the cytosol. glucosamine-1-phosphate N-acetyltransferase (EC 2.3.1.157), encoded by 760764.3.1324_5_4.peg. MetaNetX MNXR2417.
- ATP + Ammonium + Undecaprenyl-diphospho-N-acetylmuramoyl-(N-acetylglucosamine)-L-alanyl-D-glutamyl-L-lysyl-D-alanyl-D-alanine → ADP + H+ + phosphate + Undecaprenyl-diphospho-N-acetylmuramoyl-(N-acetylglucosamine)-L-alanyl-D-glutaminyl-L-lysyl-D-alanyl-D-alanine in the cytosol. glutamine synthetase (uaaAgld) (EC 6.3.1.2), encoded by SPAR23_RS05775. MetaNetX MNXR83019.
- Glycerol 3-phosphate + fa6coa,Iso-C16:0 CoA Isohexadecanoyl-CoA ⇌ 1-hexadecanoyl-sn-glycerol 3-phosphate + CoA in the cytosol. Hexadecanoyl(palmitoyl)-glycerol-3-phosphate O-acyltransferase, encoded by SPAR23_RS03755 and SPAR23_RS09105. MetaNetX MNXR80496.
- 1,2-Diisoheptadecanoyl-sn-glycerol + UDPglucose ⇌ H+ + Monoglucosyl-1,2 diisoheptadecanoylglycerol + UDP in the cytosol. isoheptadecanoyl-UDP-glucosyltransferase (monoglucosyl), no gene assigned. MetaNetX MNXR80528.
- Monoglucosyl-1,2 diisoheptadecanoylglycerol + UDPglucose ⇌ Diglucosyl-1,2 diisoheptadecanoylglycerol + H+ + UDP in the cytosol. isoheptadecanoyl-UDP-glucosyltransferase (diglucosyl), no gene assigned. MetaNetX MNXR80519.
- 24 CDPglycerol + Diglucosyl-1,2 diisoheptadecanoylglycerol ⇌ 24 CMP + 24 H+ + Isoheptadecanoyllipoteichoic acid (n=24), linked, unsubstituted in the cytosol. isoheptadecanoyl-lipoteichoic acid synthesis (n=24), linked, unsubstituted (EC 2.7.8.12), no gene assigned. MetaNetX MNXR28749.
- Isoheptadecanoyllipoteichoic acid (n=24), linked, unsubstituted + 24 UDPglucose ⇌ 24 H+ + Isoheptadecanoyllipoteichoic acid (n=24), linked, glucose substituted + 24 UDP in the cytosol. Isoheptadecanoyl-lipoteichoic acid synthesis n=24 linked glucose substituted, no gene assigned. MetaNetX MNXR80537.
- 24 D-alanine + 24 ATP + Isoheptadecanoyllipoteichoic acid (n=24), linked, unsubstituted → 24 AMP + 24 H2O + Isoheptadecanoyllipoteichoic acid (n=24), linked, D-alanine substituted + 24 Diphosphate in the cytosol. Isoheptadecanoyl-lipoteichoic acid synthesis n=24 unlinked D-alanine substituted, encoded by SPAR23_RS14265. MetaNetX MNXR28776.
- Isoheptadecanoyllipoteichoic acid (n=24), linked, unsubstituted + 24 UDP-N-acetyl-alpha-D-glucosamine(2-) ⇌ 24 H+ + Isoheptadecanoyllipoteichoic acid (n=24), linked, N-acetyl-D-glucosamine + 24 UDP in the cytosol. isoheptadecanoyl-lipoteichoic acid synthesis (n=24), linked, N-acetylglucosamine substituted (EC 2.7.8.-), no gene assigned. MetaNetX MNXR67457.
- D-Glucosamine 1-phosphate ⇌ D-Glucosamine 6-phosphate in the cytosol. phosphoglucosamine mutase (EC 5.4.2.10), encoded by 760764.3.1057_3.peg. MetaNetX MNXR4183.
- Glycerol 3-phosphate + Stearoyl-CoA (n-C18:0CoA) → 1-octadecanoyl-sn-glycerol 3-phosphate + CoA in the cytosol. Stearoyl-glycerol-3-phosphate O-acyltransferase, encoded by SPAR23_RS09105 and SPAR23_RS03755. MetaNetX MNXR92341.
- 1,2-Diacyl-sn-glycerol (dioctadecanoyl, n-C18:0) + UDPglucose → H+ + Monoglucosyl-1,2 distearoylglycerol + UDP in the cytosol. Stearoyl-UDP-glucosyltransferase monoglucosyl, no gene assigned. MetaNetX MNXR94335.
- Monoglucosyl-1,2 distearoylglycerol + UDPglucose → Diglucosyl-1,2 distearoylglycerol + H+ + UDP in the cytosol. Stearoyl-UDP-glucosyltransferase diglucosyl, no gene assigned. MetaNetX MNXR80518.
- 24 CDPglycerol + Diglucosyl-1,2 distearoylglycerol ⇌ 24 CMP + 24 H+ + Stearoyllipoteichoic acid (n=24), linked, unsubstituted in the cytosol. stearoyl-lipoteichoic acid synthesis (n=24), linked, unsubstituted (EC 2.7.8.12), no gene assigned. MetaNetX MNXR28748.
- Stearoyllipoteichoic acid (n=24), linked, unsubstituted + 24 UDPglucose ⇌ 24 H+ + Stearoyllipoteichoic acid (n=24), linked, glucose substituted + 24 UDP in the cytosol. Stearoyl-lipoteichoic acsd synthesis n=24 linked glucose substituted, no gene assigned. MetaNetX MNXR80536.
- 24 D-alanine + 24 ATP + Stearoyllipoteichoic acid (n=24), linked, unsubstituted → 24 AMP + 24 H2O + 24 Diphosphate + Stearoyllipoteichoic acid (n=24), linked, D-alanine substituted in the cytosol. Stearoyl-lipoteichoic acid synthesis n=24 unlinked D-alanine substituted, encoded by SPAR23_RS14265. MetaNetX MNXR28775.
- Stearoyllipoteichoic acid (n=24), linked, unsubstituted + 24 UDP-N-acetyl-alpha-D-glucosamine(2-) ⇌ 24 H+ + Stearoyllipoteichoic acid (n=24), linked, N-acetyl-D-glucosamine + 24 UDP in the cytosol. stearoyl-lipoteichoic acid synthesis (n=24), linked, N-acetylglucosamine substituted (EC 2.7.8.-), no gene assigned. MetaNetX MNXR67456.
- Glycerol 3-phosphate + Tetradecanoyl-CoA (n-C14:0CoA) ⇌ 1-tetradecanoyl-sn-glycerol 3-phosphate + CoA in the cytosol. Tetradecanoyl-CoA(myristoyl)-glycerol-3-phosphate O-acyltransferase, encoded by SPAR23_RS03755 and SPAR23_RS09105. MetaNetX MNXR28660.
- dTDP-4-dehydro-6-deoxy-alpha-D-glucose(2-) → dTDP-4-dehydro-6-deoxy-L-mannose(2-) in the cytosol. DTDP-4-Dehydrorhamnose 3, 5-Epimerase (EC 5.1.3.13), encoded by SPAR23_RS05170. MetaNetX MNXR74752.
- 24 CDPglycerol + Diglucosyl-1,2 dianteisoheptadecanoylglycerol ⇌ Anteisoheptadecanoyllipoteichoic acid (n=24), linked, unsubstituted + 24 CMP + 24 H+ in the cytosol. anteisoheptadecanoyl-lipoteichoic acid synthesis (n=24), linked, unsubstituted (EC 2.7.8.12), no gene assigned. MetaNetX MNXR28750.
- Anteisoheptadecanoyllipoteichoic acid (n=24), linked, unsubstituted + 24 UDPglucose ⇌ Anteisoheptadecanoyllipoteichoic acid (n=24), linked, glucose substituted + 24 H+ + 24 UDP in the cytosol. Anteisoheptadecanoyl-lipoteichoic acid synthesis n=24 linked glucose substituted, no gene assigned. MetaNetX MNXR80538.
- Anteisoheptadecanoyllipoteichoic acid (n=24), linked, unsubstituted + 24 D-alanine + 24 ATP → Anteisoheptadecanoyllipoteichoic acid (n=24), linked, D-alanine substituted + 24 AMP + 24 H2O + 24 Diphosphate in the cytosol. Anteisoheptadecanoyl-lipoteichoic acid synthesis n=24 unlinked D-alanine substituted, encoded by SPAR23_RS14265. MetaNetX MNXR28777.
- Anteisoheptadecanoyllipoteichoic acid (n=24), linked, unsubstituted + 24 UDP-N-acetyl-alpha-D-glucosamine(2-) ⇌ Anteisoheptadecanoyllipoteichoic acid (n=24), linked, N-acetyl-D-glucosamine + 24 H+ + 24 UDP in the cytosol. anteisoheptadecanoyl-lipoteichoic acid synthesis (n=24), linked, N-acetylglucosamine substituted (EC 2.7.8.-), no gene assigned. MetaNetX MNXR67458.
- 24 D-alanine + 24 ATP + Myristoyllipoteichoic acid (n=24), linked, unsubstituted → 24 AMP + 24 H2O + Myristoyllipoteichoic acid (n=24), linked, D-alanine substituted + 24 Diphosphate in the cytosol. Myristoyl-lipoteichoic acid synthesis n=24 unlinked D-alanine substituted, encoded by SPAR23_RS14265. MetaNetX MNXR94336.
- 24 D-alanine + 24 ATP + Palmitoyllipoteichoic acid (n=24), linked, unsubstituted → 24 AMP + 24 H2O + Palmitoyllipoteichoic acid (n=24), linked, D-alanine substituted + 24 Diphosphate in the cytosol. Palmitoyl-lipoteichoic acid synthesis n=24 unlinked D-alanine substituted, encoded by SPAR23_RS14265. MetaNetX MNXR28773.
- Anteisopentadecanoyllipoteichoic acid (n=24), linked, unsubstituted + 24 D-alanine + 24 ATP → Anteisopentadecanoyllipoteichoic acid (n=24), linked, D-alanine substituted + 24 AMP + 24 H2O + 24 Diphosphate in the cytosol. Anteisopentadecanoyl-lipoteichoic acid synthesis n=24 unlinked D-alanine substituted, encoded by SPAR23_RS14265. MetaNetX MNXR80543.
- 24 D-alanine + 24 ATP + Isotetradecanoyllipoteichoic acid (n=24), linked, unsubstituted → 24 AMP + 24 H2O + Isotetradecanoyllipoteichoic acid (n=24), linked, D-alanine substituted + 24 Diphosphate in the cytosol. Isotetradecanoyl-lipoteichoic acid synthesis n=24 unlinked D-alanine substituted, encoded by SPAR23_RS14265. MetaNetX MNXR28778.
- 24 D-alanine + 24 ATP + Isopentadecanoyllipoteichoic acid (n=24), linked, unsubstituted → 24 AMP + 24 H2O + Isopentadecanoyllipoteichoic acid (n=24), linked, D-alanine substituted + 24 Diphosphate in the cytosol. Isopentadecanoyl-lipoteichoic acid synthesis n=24 unlinked D-alanine substituted, encoded by SPAR23_RS14265. MetaNetX MNXR28779.
- 24 D-alanine + 24 ATP + Isohexadecanoyllipoteichoic acid (n=24), linked, unsubstituted → 24 AMP + 24 H2O + Isohexadecanoyllipoteichoic acid (n=24), linked, D-alanine substituted + 24 Diphosphate in the cytosol. Isohexadecanoyl-lipoteichoic acid synthesis n=24 unlinked D-alanine substituted, encoded by SPAR23_RS14265. MetaNetX MNXR28781.
- H+ + NADPH + UDP-N-acetyl-3-O-(1-carboxyvinyl)-D-glucosamine → NADP+ + UDP-N-acetylmuramate in the cytosol. UDP-N-acetylenolpyruvoylglucosamine reductase (EC 1.1.1.158), encoded by SPAR23_RS11450. MetaNetX MNXR55988.
- L-alanine + ATP + UDP-N-acetylmuramate → ADP + H+ + phosphate + UDP-N-acetylmuramoyl-L-alanine in the cytosol. UDP-N-acetylmuramoyl-L-alanine synthetase (EC 6.3.2.8), encoded by SPAR23_RS08735. MetaNetX MNXR55986.
- ATP + D-Glutamate + UDP-N-acetylmuramoyl-L-alanine → ADP + H+ + phosphate + UDP-N-acetylmuramoyl-L-alanyl-D-glutamate in the cytosol. UDP-N-acetylmuramoyl-L-alanyl-D-glutamate synthetase (EC 6.3.2.9), encoded by SPAR23_RS06815. MetaNetX MNXR5205.
- meso-2,6-Diaminoheptanedioate + ATP + UDP-N-acetylmuramoyl-L-alanyl-D-glutamate → ADP + H+ + phosphate + UDP-N-acetylmuramoyl-L-alanyl-D-gamma-glutamyl-meso-2,6-diaminopimelate in the cytosol. UDP-N-acetylmuramoyl-L-alanyl-D-glutamyl-meso-2,6-diaminopimelate synthetase (EC 6.3.2.13), no gene assigned. MetaNetX MNXR5186.
- D-Alanyl-D-alanine + ATP + UDP-N-acetylmuramoyl-L-alanyl-D-gamma-glutamyl-meso-2,6-diaminopimelate → ADP + H+ + phosphate + UDP-N-acetylmuramoyl-L-alanyl-D-glutamyl-meso-2,6-diaminopimeloyl-D-alanyl-D-alanine in the cytosol. UDP-N-acetylmuramoyl-L-alanyl-D-glutamyl-meso-2,6-diaminopimeloyl-D-alanyl-D-alanine synthetase (EC 6.3.2.15), no gene assigned. MetaNetX MNXR5251.
- Farnesyl diphosphate + 8 Isopentenyl diphosphate → 8 Diphosphate + Undecaprenyl diphosphate in the cytosol. Undecaprenyl diphosphate synthase (EC 2.5.1.31), encoded by SPAR23_RS04780. MetaNetX MNXR55990.
- 2-Octaprenyl-6-methoxy-1,4-benzoquinone + S-Adenosyl-L-methionine → 2-Octaprenyl-3-methyl-6-methoxy-1,4-benzoquinone + S-Adenosyl-L-homocysteine + H+ in the cytosol. URFGTT (EC 2.1.1.-), encoded by 760764.3.1040_13.peg. MetaNetX MNXR56039.

Genes: SPAR23_RS14280, SPAR23_RS14270, SPAR23_RS14275, SPAR23_RS14265, 760764.3.1324_5_4.peg, SPAR23_RS05775, SPAR23_RS03755, SPAR23_RS09105, SPAR23_RS05070, SPAR23_RS05210, SPAR23_RS13890, SPAR23_RS13485, 760764.3.1057_3.peg, SPAR23_RS05170, SPAR23_RS06820, SPAR23_RS06815, SPAR23_RS08735, SPAR23_RS11450, SPAR23_RS04780, 760764.3.1040_13.peg